KBase model GCF_000746645.1: Porphyrin and chlorophyll metabolism
Organism: Acinetobacter baumannii
21 reactions and 16 genes.
The model file names no subsystems; reactions are grouped by the subsystem or pathway that their identifiers have in BiGG, VMH, KEGG or MetaCyc, so a group may be only a fragment of its pathway.

- 4 H+ + UroporphyrinogenI <-> 4 CO2 + CoproporphyrinogenI in the cytosol. Uroporphyrinogen I carboxy-lyase (EC 4.1.1.37), encoded by IX87_RS08385. KEGG R04972.
- 2 5-Aminolevulinate -> 2 H2O + H+ + Porphobilinogen in the cytosol. 5-aminolevulinate hydro-lyase (adding 5-aminolevulinate and cyclizing; porphobilinogen-forming) (EC 4.2.1.24), encoded by IX87_RS01555. KEGG R00036.
- H2O + 4 Porphobilinogen -> 4 NH3 + Hydroxymethylbilane in the cytosol. porphobilinogen:(4-[2-carboxyethyl]-3-[carboxymethyl]pyrrol-2-yl)methyltransferase (hydrolysing) (EC 2.5.1.61, 4.3.1.8), encoded by IX87_RS15545. KEGG R00084.
- Hydroxymethylbilane <-> H2O + UroporphyrinogenIII in the cytosol. Hydroxymethylbilane hydro-lyase(cyclizing) (EC 4.2.1.75), encoded by IX87_RS15550. KEGG R03165.
- 4 H+ + UroporphyrinogenIII <-> 4 CO2 + CoproporphyrinogenIII in the cytosol. Uroporphyrinogen-III carboxy-lyase (EC 4.1.1.37), encoded by IX87_RS08385. KEGG R03197.
- O2 + 2 H+ + CoproporphyrinogenIII <-> 2 H2O + 2 CO2 + ProtoporphyrinogenIX in the cytosol. Coproporphyrinogen:oxygen oxidoreductase(decarboxylating) (EC 1.3.3.3), encoded by IX87_RS12010. KEGG R03220.
- 3 O2 + 2 ProtoporphyrinogenIX -> 6 H2O + 2 Protoporphyrin in the cytosol. Protoporphyrinogen-IX:oxygen oxidoreductase (EC 1.3.3.4), no gene assigned. KEGG R03222.
- Protoporphyrin + Fe2+ <-> Heme + 2 H+ in the cytosol. protoheme ferro-lyase (protoporphyrin-forming) (EC 4.99.1.1), encoded by IX87_RS16135. KEGG R00310.
- H2O + Heme + Farnesyldiphosphate <-> PPi + H+ + hemeO in the cytosol. protoheme IX farnesyltransferase (EC 2.5.1.-), encoded by IX87_RS06670. KEGG R07411.
- 5-Aminolevulinate <-> L-Glutamate1-semialdehyde in the cytosol. (S)-4-Amino-5-oxopentanoate 4,5-aminomutase (EC 5.4.3.8), encoded by IX87_RS08765. KEGG R02272.
- NADPH + H+ + L-Glutamyl-tRNA-Glu <-> NADP + L-Glutamate1-semialdehyde + tRNA-Glu in the cytosol. L-glutamate-semialdehyde: NADP+ oxidoreductase(L-glutamyl-tRNA(Glu)-forming) (EC 1.2.1.70), encoded by IX87_RS18180. KEGG R04109.
- ATP + L-Glutamate + tRNA-Glu -> PPi + AMP + H+ + L-Glutamyl-tRNA-Glu in the cytosol. L-Glutamate:tRNA(Glu) ligase (AMP-forming) (EC 6.1.1.17, 6.1.1.24), encoded by IX87_RS12590. KEGG R05578.
- Nicotinate ribonucleotide + Dimethylbenzimidazole <-> H+ + Niacin + alpha-Ribazole 5'-phosphate in the cytosol. Nicotinate-nucleotide:dimethylbenzimidazole phospho-D-ribosyltransferase (EC 2.4.2.21), encoded by IX87_RS18775. KEGG R04148.
- H2O + alpha-Ribazole 5'-phosphate -> Phosphate + alpha-Ribazole in the cytosol. alpha-ribazole 5-phosphate phosphatase (EC 3.1.3.73), encoded by IX87_RS18780 and IX87_RS20255. KEGG R04594.
- alpha-Ribazole + Adenosylcobinamide-GDP <-> H+ + GMP + Calomide in the cytosol. Adenosylcobalamin 5'-phosphate synthase (EC 2.7.8.26), encoded by IX87_RS18790. KEGG R05223.
- 2 H+ + Siroheme <-> Sirohydrochlorin + Fe2+ in the cytosol. S-Adenosyl-L-methionine:uroporphyrin-III C-methyltransferase (EC 4.99.1.4), encoded by IX87_RS09965. KEGG R02864.
- ATP + H+ + Cobinamide -> Triphosphate + Adenosyl cobinamide in the cytosol. ATP:cobinamide Cobeta-adenosyltransferase (EC 2.5.1.17), no gene assigned. KEGG R07268.
- ATP + Adenosyl cobinamide <-> ADP + H+ + Adenosyl cobinamide phosphate in the cytosol. Adenosyl cobinamide kinase (EC 2.7.1.156), encoded by IX87_RS18770. KEGG R05221.
- GTP + Adenosyl cobinamide phosphate <-> PPi + H+ + Adenosylcobinamide-GDP in the cytosol. Adenosyl cobinamide phosphate guanyltransferase (EC 2.7.7.62), encoded by IX87_RS18770. KEGG R05222.
- GTP + Adenosyl cobinamide <-> GDP + H+ + Adenosyl cobinamide phosphate in the cytosol. rxn04413 (EC 2.7.1.156), encoded by IX87_RS18770. KEGG R06558.
- NAD + Precorrin 2 -> NADH + 2 H+ + Sirohydrochlorin in the cytosol. S-Adenosyl-L-methionine:uroporphyrin-III C-methyltransferase (EC 1.3.1.76), no gene assigned. KEGG R03947.

Genes: IX87_RS08385, IX87_RS15545, IX87_RS15550, IX87_RS12590, IX87_RS01555, IX87_RS18770, IX87_RS08765, IX87_RS06670, IX87_RS18780, IX87_RS20255, IX87_RS12010, IX87_RS18790, IX87_RS18775, IX87_RS09965, IX87_RS18180, IX87_RS16135